Purine synthesis in Acinetobacter baumannii ABNIH3
Subsystem of AGORA2 Acinetobacter baumannii ABNIH3, a genome-scale metabolic model of Acinetobacter baumannii ABNIH3, version 2.01. It holds 12 reactions and 11 genes.

- N6-(1,2-Dicarboxyethyl)-AMP ⇌ AMP + Fumarate in the cytosol. adenylsuccinate lyase (EC 4.3.2.2), encoded by ABNIH3_RS27960. Rhea 16856; KEGG R01083; MetaNetX MNXR95493.
- (S)-2-[5-Amino-1-(5-phospho-D-ribosyl)imidazole-4-carboxamido]succinate ⇌ 5-Amino-1-(5-Phospho-D-ribosyl)imidazole-4-carboxamide + Fumarate in the cytosol. adenylosuccinate lyase (EC 4.3.2.2), encoded by ABNIH3_RS27960. MetaNetX MNXR95494.
- 10-Formyltetrahydrofolate + 5-Amino-1-(5-Phospho-D-ribosyl)imidazole-4-carboxamide ⇌ 5-Formamido-1-(5-phospho-D-ribosyl)imidazole-4-carboxamide + 5,6,7,8-Tetrahydrofolate in the cytosol. Phosphoribosylaminoimidazolecarboxamide Formyltransferase (EC 2.1.2.3), encoded by 992404.3.2672_12.peg. Rhea 22195; KEGG R04560; MetaNetX MNXR95639.
- H2O + IMP ⇌ 5-Formamido-1-(5-phospho-D-ribosyl)imidazole-4-carboxamide in the cytosol. IMP Cyclohydrolase (EC 2.1.2.3, 3.5.4.10), encoded by 992404.3.2672_12.peg. Rhea 18448; KEGG R01127; MetaNetX MNXR100783.
- L-glutamine + H2O + 5-Phospho-alpha-D-ribose 1-diphosphate → L-glutamate + Diphosphate + 5-Phospho-beta-D-ribosylamine in the cytosol. Glutamine Phosphoribosyldiphosphate Amidotransferase (EC 2.4.2.14), encoded by 992404.3.2735.peg. Rhea 14908; KEGG R01072; MetaNetX MNXR100287.
- ATP + Glycine + 5-Phospho-beta-D-ribosylamine → ADP + N1-(5-Phospho-D-ribosyl)glycinamide + H+ + phosphate in the cytosol. phosphoribosylglycinamide synthetase (EC 6.3.4.13), encoded by 992404.3.2673.peg. MetaNetX MNXR69784.
- 10-Formyltetrahydrofolate + N1-(5-Phospho-D-ribosyl)glycinamide → N2-Formyl-N1-(5-phospho-D-ribosyl)glycinamide + H+ + 5,6,7,8-Tetrahydrofolate in the cytosol. phosphoribosylglycinamide formyltransferase, irreversible (EC 2.1.2.2), encoded by 992404.3.1116_3.peg or 992404.3.2096_4.peg. MetaNetX MNXR2551.
- ATP + N2-Formyl-N1-(5-phospho-D-ribosyl)glycinamide + L-glutamine + H2O → ADP + 2-(Formamido)-N1-(5-phospho-D-ribosyl)acetamidine + L-glutamate + H+ + phosphate in the cytosol. Phosphoribosylformylglycinamidine Synthase (EC 6.3.5.3), encoded by 992404.3.1138_5_6.peg or 992404.3.1138_5_6.peg. MetaNetX MNXR103165.
- ATP + 2-(Formamido)-N1-(5-phospho-D-ribosyl)acetamidine → ADP + 5-amino-1-(5-phospho-D-ribosyl)imidazole + 2 H+ + phosphate in the cytosol. phosphoribosylaminoimidazole synthase (EC 6.3.3.1), encoded by 992404.3.1117_8.peg. MetaNetX MNXR103157.
- 5-amino-1-(5-phospho-D-ribosyl)imidazole + ATP + Bicarbonate → 5-amino-1-(5-phospho-D-ribosyl)imidazole-4-carboxylate + ADP + H+ + phosphate in the cytosol. Phosphoribosylaminoimidazole carboxylase (EC 4.1.1.21), encoded by 992404.3.37_9.peg. MetaNetX MNXR79878.
- 5-amino-1-(5-phospho-D-ribosyl)imidazole-4-carboxylate + L-aspartate + ATP → (S)-2-[5-Amino-1-(5-phospho-D-ribosyl)imidazole-4-carboxamido]succinate + ADP + H+ + phosphate in the cytosol. phosphoribosylaminoimidazolesuccinocarboxamide synthase (EC 6.3.2.6), encoded by 992404.3.3758_10.peg. MetaNetX MNXR103158.
- ATP + Formate + N1-(5-Phospho-D-ribosyl)glycinamide → ADP + N2-Formyl-N1-(5-phospho-D-ribosyl)glycinamide + H+ + phosphate in the cytosol. GAR transformylase-T (EC 2.1.2.-), encoded by ABNIH3_RS32175. MetaNetX MNXR2552.

Genes: ABNIH3_RS27960, 992404.3.2672_12.peg, 992404.3.37_9.peg, 992404.3.1116_3.peg, 992404.3.2096_4.peg, ABNIH3_RS32175, 992404.3.2735.peg, 992404.3.2673.peg, 992404.3.1117_8.peg, 992404.3.3758_10.peg, 992404.3.1138_5_6.peg